Pathway: Fructose and mannose metabolism - Aeromonas hydrophila pc104A
KEGG pathway ahp00051
Organism: Aeromonas hydrophila pc104A (Prokaryotes > Bacteria > other Gammaproteobacteria > Aeromonas)
The steps and any description are KEGG's general ones. This genome's genes are matched to them by orthology.
Class: Metabolism > Carbohydrate metabolism

GDP-L-Fuc biosynthesis, GDP-Man => GDP-L-Fuc (module M01016, complete in this genome)
1. GDP-mannose => GDP-4-dehydro-6-deoxy-D-mannose. GDP-mannose <=> GDP-4-dehydro-6-deoxy-D-mannose + H2O (R00888, EC 4.2.1.47). Catalysed by GDPmannose 4,6-dehydratase: V429_16095.
2. GDP-4-dehydro-6-deoxy-D-mannose => GDP-L-fucose. GDP-L-fucose + NADP+ <=> GDP-4-dehydro-6-deoxy-D-mannose + NADPH + H+ (R05692, EC 1.1.1.271). Catalysed by GDP-L-fucose synthase: V429_16090.

GDP-Man biosynthesis, Fru-6P => GDP-Man (module M01000, partly present)
1. D-Fructose 6-phosphate <=> D-Mannose 6-phosphate. D-Mannose 6-phosphate <=> D-Fructose 6-phosphate (R00772, EC 5.3.1.8). Catalysed by mannose-6-phosphate isomerase: V429_07985.
2. D-Mannose 6-phosphate <=> D-Mannose 1-phosphate. Reaction R01818. No gene is listed for this step.
3. D-Mannose 1-phosphate => GDP-mannose. GTP + D-Mannose 1-phosphate <=> Diphosphate + GDP-mannose (R00885, EC 2.7.7.13). Catalysed by mannose-1-phosphate guanylyltransferase: cpsB (V429_16080).

Further reactions
- D-Fructose => D-Fructose 6-phosphate. ATP + D-Fructose <=> ADP + D-Fructose 6-phosphate (R00760, EC 2.7.1.4). Catalysed by fructokinase: V429_04160, V429_16655.
- D-Fructose 6-phosphate => D-Fructose 1,6-bisphosphate. ATP + D-Fructose 6-phosphate <=> ADP + D-Fructose 1,6-bisphosphate (R00756, EC 2.7.1.11). Catalysed by 6-phosphofructokinase 1: V429_11380.
- D-Fructose 1,6-bisphosphate => D-Fructose 6-phosphate. D-Fructose 1,6-bisphosphate + H2O <=> D-Fructose 6-phosphate + Orthophosphate (R00762, EC 3.1.3.11). Catalysed by fructose-1,6-bisphosphatase II: V429_02535; fructose-1,6-bisphosphatase I: V429_13345.
- D-Fructose 1,6-bisphosphate <=> D-Glyceraldehyde 3-phosphate. D-Fructose 1,6-bisphosphate <=> Glycerone phosphate + D-Glyceraldehyde 3-phosphate (R01068, EC 4.1.2.13). Catalysed by fructose-bisphosphate aldolase, class II: V429_04175.
- D-Glyceraldehyde 3-phosphate <=> Glycerone phosphate (R01015, EC 5.3.1.1). Catalysed by triosephosphate isomerase (TIM): V429_11385, V429_18380.
- D-Fructose 1-phosphate <=> Glycerone phosphate + D-Glyceraldehyde (R02568, EC 4.1.2.13). Catalysed by fructose-bisphosphate aldolase, class II: V429_04175.
- D-Fructose 1-phosphate => D-Fructose 1,6-bisphosphate. ATP + D-Fructose 1-phosphate <=> ADP + D-Fructose 1,6-bisphosphate (R13203, EC 2.7.1.56). Catalysed by 1-phosphofructokinase: fruK (V429_11560).
- D-Fructose => D-Fructose 1-phosphate. Protein N(pi)-phospho-L-histidine + D-Fructose <=> Protein histidine + D-Fructose 1-phosphate (R03232, EC 2.7.1.202). Catalysed by fructose PTS system EIIB component: V429_07905; fructose PTS system EIIBC or EIIC component: V429_11565.
- D-Mannose => D-Mannose 6-phosphate. Protein N(pi)-phospho-L-histidine + D-Mannose <=> Protein histidine + D-Mannose 6-phosphate (R02630, EC 2.7.1.191). Catalysed by mannose PTS system EIIA component: V429_11585; mannose PTS system EIIC component: V429_11595.
- L-Fucose <=> L-Fuculose (R03163, EC 5.3.1.25, 5.3.1.3). Catalysed by L-fucose/D-arabinose isomerase: fucI (V429_07350).
- L-Fuculose => L-Fuculose 1-phosphate. ATP + L-Fuculose <=> ADP + L-Fuculose 1-phosphate (R03241, EC 2.7.1.51). Catalysed by L-fuculokinase: V429_07345.
- L-Fuculose 1-phosphate => (S)-Lactaldehyde + Glycerone phosphate. L-Fuculose 1-phosphate <=> Glycerone phosphate + (S)-Lactaldehyde (R02262, EC 4.1.2.17). Catalysed by L-fuculose-phosphate aldolase: V429_07340.
- alpha-L-Fucopyranose <=> beta-L-Fucopyranose (R10764, EC 5.1.3.29). Catalysed by L-fucose mutarotase: V429_07335.
- D-Mannitol 1-phosphate <=> D-Fructose 6-phosphate. D-Mannitol 1-phosphate + NAD+ <=> D-Fructose 6-phosphate + NADH + H+ (R00758, EC 1.1.1.17). Catalysed by mannitol-1-phosphate 5-dehydrogenase: V429_02960.
- D-Mannitol 1-phosphate <=> Mannitol. D-Mannitol 1-phosphate + H2O <=> Mannitol + Orthophosphate (R02167, EC 3.1.3.22). Catalysed by mannitol-1-/sugar-/sorbitol-6-phosphatase: V429_18010; mannitol-1-/sugar-/sorbitol-6-/2-deoxyglucose-6-phosphatase: V429_12850.
- Mannitol => D-Mannitol 1-phosphate. Protein N(pi)-phospho-L-histidine + Mannitol <=> Protein histidine + D-Mannitol 1-phosphate (R02704, EC 2.7.1.197). Catalysed by mannitol PTS system EIICBA or EIICB component: V429_02965.

Modules complete in this genome
- GDP-L-Fuc biosynthesis, GDP-Man => GDP-L-Fuc (M01016)
